Fluorobenzoate degradation in Raoultella ornithinolytica B6
Subsystem of Path2Models BMID000000142584, a genome-scale metabolic model of Raoultella ornithinolytica B6. It holds 13 reactions and 8 genes.
The model assigns no subsystems; reactions are grouped by the KEGG pathway of their KEGG reaction, so a group may be only a fragment of its pathway. Arrows are two-way because the pipeline did not curate directions.

1. 5-fluoromuconolactone lactonohydrolase, EC 3.1.1.45
   H2O + 5-Fluoromuconolactone <-> 2 H(+) + maleylacetate + fluoride  (intracellular)
   Genes: RORB6_17750 or RORB6_22210

2. 4-fluoromuconolactone lactonohydrolase, EC 3.1.1.45
   H2O + 4-Fluoromuconolactone <-> 2 H(+) + maleylacetate + fluoride  (intracellular)
   Genes: RORB6_17750 or RORB6_22210

3. 3-fluorocatechol:oxygen 1,2-oxidoreductase, EC 1.13.11.1
   2 H(+) + 2-fluoromuconate <-> dioxygen + 3-fluorocatechol  (intracellular)
   Genes: RORB6_06775

4. 3-fluorocyclohexadiene-cis,cis-1,2-diol-1-carboxylate:NAD+oxidoreductase (decarboxylating), EC 1.3.1.25
   H(+) + NAD(+) + 3-Fluorocyclohexadiene-cis,cis-1,2-diol-1-carboxylate <-> H(+) + NADH(2-) + CO(2) + 3-fluorocatechol  (intracellular)
   Genes: RORB6_06755

5. 4-fluorocyclohexadiene-cis,cis-1,2-diol-1-carboxylate:NAD+oxidoreductase (decarboxylating), EC 1.3.1.25
   H(+) + NAD(+) + 4-Fluorocyclohexadiene-cis,cis-1,2-diol-1-carboxylate <-> H(+) + NADH(2-) + CO(2) + 4-Fluorocatechol  (intracellular)
   Genes: RORB6_06755

6. 5-Fluorocyclohexadiene-cis,cis-1,2-diol-1-carboxylate:NAD+oxidoreductase (decarboxylating), EC 1.3.1.25
   H(+) + NAD(+) + 5-Fluorocyclohexadiene-cis,cis-1,2-diol-1-carboxylate <-> H(+) + NADH(2-) + CO(2) + 4-Fluorocatechol  (intracellular)
   Genes: RORB6_06755

7. 4-fluorocatechol:oxygen 1,2-oxidoreductase, EC 1.13.11.1
   2 H(+) + 3-Fluoro-cis,cis-muconate <-> dioxygen + 4-Fluorocatechol  (intracellular)
   Genes: RORB6_06775

8. 3-fluorobenzoate,NADH:oxygen oxidoreductase (1,2-hydroxylating), EC 1.14.12.10
   H(+) + NADH(2-) + dioxygen + 3-fluorobenzoate <-> NAD(+) + 5-Fluorocyclohexadiene-cis,cis-1,2-diol-1-carboxylate  (intracellular)
   Genes: RORB6_06760 or RORB6_06765 or RORB6_06770

9. 4-fluorobenzoate,NADH:oxygen oxidoreductase (1,2-hydroxylating), EC 1.14.12.10
   H(+) + NADH(2-) + dioxygen + 4-fluorobenzoate <-> NAD(+) + 4-Fluorocyclohexadiene-cis,cis-1,2-diol-1-carboxylate  (intracellular)
   Genes: RORB6_06760 or RORB6_06765 or RORB6_06770

10. 2-fluorobenzoate,NADH:oxygen oxidoreductase (1,2-hydroxylating), EC 1.14.12.10
   H(+) + NADH(2-) + dioxygen + 2-fluorobenzoate <-> NAD(+) + 2-Fluorocyclohexadiene-cis,cis-1,2-diol-1-carboxylate  (intracellular)
   Genes: RORB6_06760 or RORB6_06765 or RORB6_06770

11. 2-fluorobenzoate,NADH:oxygen oxidoreductase (1,2-hydroxylating), EC 1.14.12.10
   H(+) + NADH(2-) + dioxygen + 2-fluorobenzoate <-> NAD(+) + 6-Fluorocyclohexadiene-cis,cis-1,2-diol-1-carboxylate  (intracellular)
   Genes: RORB6_06760 or RORB6_06765 or RORB6_06770

12. 3-fluorobenzoate,NADH:oxygen oxidoreductase (1,2-hydroxylating), EC 1.14.12.10
   H(+) + NADH(2-) + dioxygen + 3-fluorobenzoate <-> NAD(+) + 3-Fluorocyclohexadiene-cis,cis-1,2-diol-1-carboxylate  (intracellular)
   Genes: RORB6_06760 or RORB6_06765 or RORB6_06770

13. 4-fluoromuconolactone lyase (decyclizing), EC 5.5.1.1
   H(+) + 3-Fluoro-cis,cis-muconate <-> 4-Fluoromuconolactone  (intracellular)
   Genes: RORB6_06785

Genes: RORB6_17750, RORB6_22210, RORB6_06775, RORB6_06760, RORB6_06765, RORB6_06770, RORB6_06755, RORB6_06785